One subsystem of Gut microbiome atlas model msp_1155, a genome-scale metabolic model of Bifidobacterium angulatum (metagenomic species pangenome msp_1155): 20 reactions.
The model file names no subsystems; reactions are grouped by the subsystem or pathway that their identifiers have in BiGG, VMH, KEGG or MetaCyc, so a group may be only a fragment of its pathway.

1. L-Arginine carboxy-lyase, EC 4.1.1.19
   L-Arginine + H+ -> CO2 + Agmatine  (cytosol)

2. Agmatine iminohydrolase, EC 3.5.3.12
   H2O + Agmatine -> NH3 + N-Carbamoylputrescine  (cytosol)

3. N-Carbamoylputrescine amidohydrolase, EC 3.5.1.53
   H2O + 2 H+ + N-Carbamoylputrescine -> CO2 + NH3 + Putrescine  (cytosol)

4. Acetyl-CoA:alkane-alpha,omega-diamine N-acetyltransferase, EC 2.3.1.57
   Acetyl-CoA + Putrescine -> CoA + H+ + N-Acetylputrescine  (cytosol)

5. putrescine:2-oxoglutarate aminotransferase, EC 2.6.1.29, 2.6.1.82
   2-Oxoglutarate + Putrescine <-> L-Glutamate + 4-Aminobutanal  (cytosol)

6. ATP:L-glutamate 5-phosphotransferase, EC 2.7.2.11
   ATP + L-Glutamate + H+ <-> ADP + L-Glutamyl 5-phosphate  (cytosol)

7. L-Glutamate-5-semialdehyde:NADP+ 5-oxidoreductase (phosphorylationg), EC 1.2.1.41
   NADP + Phosphate + L-Glutamate5-semialdehyde <-> NADPH + L-Glutamyl 5-phosphate  (cytosol)

8. Acetyl-CoA:L-glutamate N-acetyltransferase, EC 2.3.1.1
   Acetyl-CoA + L-Glutamate -> CoA + H+ + N-Acetyl-L-glutamate  (cytosol)

9. N2-Acetyl-L-ornithine:L-glutamate N-acetyltransferase, EC 2.3.1.35
   L-Glutamate + N-Acetylornithine <-> Ornithine + N-Acetyl-L-glutamate  (cytosol)

10. Carbamoyl-phosphate:L-ornithine carbamoyltransferase, EC 2.1.3.3
   Ornithine + Carbamoylphosphate -> Phosphate + 2 H+ + Citrulline  (cytosol)

11. ATP:N-acetyl-L-glutamate 5-phosphotransferase, EC 2.7.2.8
   ATP + H+ + N-Acetyl-L-glutamate <-> ADP + n-acetylglutamyl-phosphate  (cytosol)

12. N-Acetyl-L-glutamate-5-semialdehyde:NADP+ 5-oxidoreductase, EC 1.2.1.38
   NADP + Phosphate + 2-Acetamido-5-oxopentanoate <-> NADPH + n-acetylglutamyl-phosphate  (cytosol)

13. N2-Acetyl-L-ornithine:2-oxoglutarate aminotransferase, EC 2.6.1.11
   2-Oxoglutarate + N-Acetylornithine <-> L-Glutamate + 2-Acetamido-5-oxopentanoate  (cytosol)

14. L-Proline:NAD+ 5-oxidoreductase, EC 1.5.1.2
   NAD + L-Proline <-> NADH + H+ + 1-Pyrroline-5-carboxylate  (cytosol)

15. L-Proline:NADP+ 5-oxidoreductase, EC 1.5.1.2
   NADP + L-Proline <-> NADPH + H+ + 1-Pyrroline-5-carboxylate  (cytosol)

16. alpha-Aminobutyryl histidine hydrolase, EC 3.4.13.3
   H2O + Homocarnosine <-> L-Histidine + GABA  (cytosol)

17. 4-Guanidinobutanamide amidohydrolase, EC 3.5.1.4
   H2O + 4-Guanidinobutanamide -> NH3 + 4-Guanidinobutanoate  (cytosol)

18. trans-4-Hydroxy-L-proline:NAD+ 5-oxidoreductase, EC 1.5.1.2, 1.5.1.12
   NAD + trans-4-Hydroxy-L-proline <-> NADH + H+ + 3-Hydroxy-L-1-pyrroline-5-carboxylate  (cytosol)

19. trans-4-Hydroxy-L-proline:NADP+ 5-oxidoreductase, EC 1.5.1.2, 1.5.1.12
   NADP + trans-4-Hydroxy-L-proline <-> NADPH + H+ + 3-Hydroxy-L-1-pyrroline-5-carboxylate  (cytosol)

20. D-Aspartate:2-oxoglutarate aminotransferase, EC 2.6.1.21
   D-Aspartate + 4-Hydroxy-2-oxoglutarate <-> Oxaloacetate + 4-Hydroxy-L-glutamate  (cytosol)

Subsystem: Arginine and proline metabolism